RNA degradation - Wolbachia endosymbiont of Carposina sasakii
KEGG pathway wec03018
Organism: Wolbachia endosymbiont of Carposina sasakii (Prokaryotes > Bacteria > Alphaproteobacteria > Wolbachia)
Projected from a reference pathway through KEGG orthologs, so not all of it need apply to this organism.
Class: Genetic Information Processing > Folding, sorting and degradation

## Genes
- wCauA_00580: RNA pyrophosphohydrolase [K08311; EC 3.6.1.-]
- wCauA_06775: Rne/Rng family ribonuclease [K08300; EC 3.1.26.12]
- wCauA_06120: phosphopyruvate hydratase [K01689; EC 4.2.1.11]
- pnp (wCauA_06625): polyribonucleotide nucleotidyltransferase [K00962; EC 2.7.7.8]
- wCauA_04525: transcription termination factor Rho [K03628]
- wCauA_02455: ribonuclease J [K12574; EC 3.1.-.-]
- dnaK (wCauA_06770): molecular chaperone DnaK [K04043]
- groL (wCauA_04270): chaperonin GroEL [K04077; EC 5.6.1.7]
- wCauA_05845: CCA tRNA nucleotidyltransferase [K00970; EC 2.7.7.19]
